Pentose phosphate pathway in Desulfotomaculum carboxydivorans (strain DSM 14880 / VKM B-2319 / CO-1-SRB)
Subsystem of Path2Models BMID000000141826, a genome-scale metabolic model of Desulfotomaculum carboxydivorans (strain DSM 14880 / VKM B-2319 / CO-1-SRB). It holds 24 reactions and 31 genes.
The model assigns no subsystems; reactions are grouped by the KEGG pathway of their KEGG reaction, so a group may be only a fragment of its pathway. Arrows are two-way because the pipeline did not curate directions.

reaction | equation | compartment | EC | gene rule | PMID
D-fructose-1,6-bisphosphate D-glyceraldehyde-3-phosphate-lyase (glycerone-phosphate-forming) | D-fructofuranose 1,6-bisphosphate(4-) <=> D-glyceraldehyde 3-phosphate + glycerone phosphate | intracellular | 4.1.2.13 | Desca_2655 or MetaCyc_GHXC_2743_MONOMER | -
2-deoxy-D-ribose-5-phosphate acetaldehyde-lyase (D-glyceraldehyde-3-phosphate-forming) | D-glyceraldehyde 3-phosphate + acetaldehyde <=> 2-deoxy-D-ribofuranose 5-phosphate(2-) | intracellular | 4.1.2.4 | Desca_0780 or MetaCyc_GHXC_827_MONOMER | -
R02750 | H(+) + 2-deoxy-D-ribofuranose 5-phosphate(2-) + ADP <=> ATP + Deoxyribose | intracellular | 2.7.1.15 | Desca_1910 | -
2-deoxy-D-ribose 1-phosphate 1,5-phosphomutase | 2-deoxy-alpha-D-ribose 1-phosphate(2-) <=> 2-deoxy-D-ribofuranose 5-phosphate(2-) | intracellular | 5.4.2.7 | Desca_2070 or MetaCyc_GHXC_2145_MONOMER | -
Sedoheptulose-7-phosphate:D-glyceraldehyde-3-phosphate glycolaldehyde transferase | sedoheptulose 7-phosphate(2-) + D-glyceraldehyde 3-phosphate <=> D-xylulose 5-phosphate(2-) + D-ribose 5-phosphate | intracellular | 2.2.1.1 | Desca_2548 or Desca_2549 or MetaCyc_GHXC_2636_MONOMER | -
ATP:D-ribose-5-phosphate diphosphotransferase | H(+) + AMP + 5-phosphoribosyl diphosphate <=> ATP + D-ribose 5-phosphate | intracellular | 2.7.6.1 | Desca_0087 or MetaCyc_GHXC_100_MONOMER | -
D-Ribose 1,5-phosphomutase | alpha-D-ribose 1-phosphate(2-) <=> D-ribose 5-phosphate | intracellular | 5.4.2.2, 5.4.2.7 | Desca_2070 or Desca_2159 or MetaCyc_GHXC_2145_MONOMER | -
ATP:D-ribose 5-phosphotransferase | H(+) + ADP + D-ribose 5-phosphate <=> ATP + beta-D-ribose | intracellular | 2.7.1.15 | Desca_1910 | -
D-ribose-5-phosphate aldose-ketose-isomerase | D-ribulose 5-phosphate(2-) <=> D-ribose 5-phosphate | intracellular | 5.3.1.20, 5.3.1.6 | Desca_2643 or MetaCyc_GHXC_2731_MONOMER | -
D-Ribulose-5-phosphate 3-epimerase | D-xylulose 5-phosphate(2-) <=> D-ribulose 5-phosphate(2-) | intracellular | 5.1.3.1 | Desca_1296 or MetaCyc_GHXC_1353_MONOMER | -
6-phospho-D-gluconate:NADP+ 2-oxidoreductase (decarboxylating) | CO(2) + D-ribulose 5-phosphate(2-) + NADPH <=> 6-phosphonatooxy-D-gluconate + NADP(+) | intracellular | 1.1.1.-, 1.1.1.44 | - | -
6-Phospho-D-glucono-1,5-lactone lactonohydrolase | H2O + 6-O-phosphono-D-glucono-1,5-lactone <=> H(+) + 6-phosphonatooxy-D-gluconate | intracellular | 3.1.1.31 | - | -
D-glyceraldehyde 3-phosphate:NADP+ oxidoreductase | H2O + NADP(+) + D-glyceraldehyde 3-phosphate <=> 2 H(+) + 3-phospho-D-glycerate + NADPH | intracellular | 1.2.1.9 | Desca_0853 or Desca_1319 or Desca_1670 or Desca_1941 | -
D-glucose-6-phosphate:NADP+ 1-oxidoreductase | H(+) + 6-O-phosphono-D-glucono-1,5-lactone + NADPH <=> NADP(+) + beta-D-glucose 6-phosphate(2-) | intracellular | 1.1.1.49 | - | -
alpha-D-Glucose 6-phosphate ketol-isomerase | alpha-D-glucose 6-phosphate(2-) <=> beta-D-glucose 6-phosphate(2-) | intracellular | 5.1.3.15, 5.3.1.9 | Desca_0449 | -
D-Fructose 6-phosphate:D-glyceraldehyde-3-phosphate glycolaldehyde transferase | D-xylulose 5-phosphate(2-) + D-erythrose 4-phosphate(2-) <=> D-glyceraldehyde 3-phosphate + beta-D-fructofuranose 6-phosphate(2-) | intracellular | 2.2.1.1 | Desca_2548 or Desca_2549 or MetaCyc_GHXC_2636_MONOMER | -
sedoheptulose-7-phosphate:D-glyceraldehyde-3-phosphate glyceronetransferase | D-erythrose 4-phosphate(2-) + beta-D-fructofuranose 6-phosphate(2-) <=> sedoheptulose 7-phosphate(2-) + D-glyceraldehyde 3-phosphate | intracellular | 2.2.1.2 | Desca_2654 or MetaCyc_GHXC_2742_MONOMER | -
D-Xylulose 5-phosphate D-glyceraldehyde-3-phosphate-lyase (adding phosphate; acetyl-phosphate-forming) | H2O + acetyl phosphate(2-) + D-glyceraldehyde 3-phosphate <=> D-xylulose 5-phosphate(2-) + phosphate | intracellular | 4.1.2.22, 4.1.2.9 | - | -
ATP:D-fructose-6-phosphate 1-phosphotransferase | H(+) + D-fructofuranose 1,6-bisphosphate(4-) + ADP <=> ATP + beta-D-fructofuranose 6-phosphate(2-) | intracellular | 2.7.1.11 | Desca_1361 or Desca_1697 or Desca_0840 or MetaCyc_GHXC_1419_MONOMER or MetaCyc_GHXC_1762_MONOMER | -
D-Fructose-1,6-bisphosphate 1-phosphohydrolase | H2O + D-fructofuranose 1,6-bisphosphate(4-) <=> beta-D-fructofuranose 6-phosphate(2-) + phosphate | intracellular | 3.1.3.11 | Desca_0840 or Desca_1361 or Desca_1697 or MetaCyc_GHXC_890_MONOMER | -
alpha-D-Glucose 6-phosphate ketol-isomerase | beta-D-fructofuranose 6-phosphate(2-) <=> alpha-D-glucose 6-phosphate(2-) | intracellular | 5.3.1.9 | Desca_0449 or MetaCyc_GHXC_483_MONOMER | -
ADP:D-fructose-6-phosphate 1-phosphotransferase | H(+) + AMP + D-fructofuranose 1,6-bisphosphate(4-) <=> ADP + beta-D-fructofuranose 6-phosphate(2-) | intracellular | 2.7.1.146 | Desca_0840 or Desca_1361 or Desca_1697 | -
glyceraldehyde ferredoxin oxidoreductase | H(+) + reduced ferredoxin + D-glycerate <=> oxidized ferredoxin + H2O + D-glyceraldehyde | intracellular | 1.2.7.5 | Desca_0853 or Desca_1319 or Desca_1670 or Desca_1941 | -
D-Glucono-1,5-lactone lactonohydrolase | H2O + D-glucono-1,5-lactone <=> H(+) + D-gluconate | intracellular | 3.1.1.17 | - | -

Genes: Desca_2655, MetaCyc_GHXC_2743_MONOMER, Desca_1361, Desca_1697, Desca_0840, MetaCyc_GHXC_1419_MONOMER, MetaCyc_GHXC_1762_MONOMER, MetaCyc_GHXC_890_MONOMER, Desca_0449, MetaCyc_GHXC_483_MONOMER, Desca_1910, Desca_2070, MetaCyc_GHXC_2145_MONOMER, Desca_0780, MetaCyc_GHXC_827_MONOMER, Desca_0087, MetaCyc_GHXC_100_MONOMER, Desca_2159, Desca_2548, Desca_2549, MetaCyc_GHXC_2636_MONOMER, Desca_2643, MetaCyc_GHXC_2731_MONOMER, Desca_1296, MetaCyc_GHXC_1353_MONOMER, Desca_2654, MetaCyc_GHXC_2742_MONOMER, Desca_0853, Desca_1319, Desca_1670, Desca_1941